Respiratory chain in an organism or community that the file does not name
Subsystem of SRR9220433.asm1 (Gibbons-Lab/2021_microbiome_course_data), a genome-scale metabolic model of an organism or community that the file does not name. It holds 3 reactions and 11 genes.
The model file names no subsystems; reactions are grouped by the subsystem or pathway that their identifiers have in BiGG, VMH, KEGG or MetaCyc, so a group may be only a fragment of its pathway.

reaction | equation | compartment | EC | gene rule | PMID
HYDA1 | Hydrogen [extracellular space] + 2 H+ [cytosol] + Menaquinone 6 [cytosol] -> 2 H+ [extracellular space] + Menaquinol 6 [cytosol] | several | - | k141_31_41 and k141_31_43 and k141_31_44 | -
NADPHQR | H+ + Menaquinone 6 + NADPH -> Menaquinol 6 + NADP+ | cytosol | - | k141_102_101 | -
NDH 1 | 3 H+ [cytosol] + Menaquinone 6 [cytosol] + NADPH [cytosol] -> 2 H+ [extracellular space] + Menaquinol 6 [cytosol] + NADP+ [cytosol] | several | - | k141_112_25 and k141_112_26 and k141_112_27 and k141_112_31 and k141_112_35 and k141_112_36 and k141_112_37 | -